Generated by homology with MetaCyc database (JunGeng/Microbiota-D3): L-cysteine biosynthesis VI (from L-methionine)
Organism: Bifidobacterium catenulatum DSM 16992 = JCM 1194 = LMG 11043
4 reactions and 4 genes.

1. S-adenosylhomocysteine nucleosidase, EC 3.2.2.9
   S-adenosyl-L-homocysteine + H2O => adenine + S-ribosyl-L-homocysteine  (system)
   Genes: mtnN [WP_003836078.1]

2. S-ribosylhomocysteine lyase, EC 4.4.1.21
   S-ribosyl-L-homocysteine => autoinducer 2 + L-homocysteine  (system)
   Genes: BBCT_RS02430 [WP_033513183.1]

3. cystathionine beta-synthase, EC 4.2.1.22
   L-homocysteine + L-serine <=> L-cystathionine + H2O  (system)
   Genes: BBCT_RS02415 [WP_033513187.1]

4. cystathionine gamma-synthase;cystathionine gamma-lyase;O-succinylhomoserine(thiol)-lyase, EC 2.5.1.48
   L-cysteine + O-succinyl-L-homoserine <=> L-cystathionine + H+ + succinate  (system)
   Genes: BBCT_RS02420 [WP_128805825.1]

Genes: BBCT_RS02415, mtnN, BBCT_RS02430, BBCT_RS02420